One subsystem of MegaModel for ASV00044;seqs=695095;samples=947 from 1 members (ModelSEED/MicrobiomeNotebooks), a genome-scale metabolic model of Ruminococcus sp. 5_1_39BFAA: 75 reactions and 69 genes.
The model file names no subsystems; reactions are grouped by the subsystem or pathway that their identifiers have in BiGG, VMH, KEGG or MetaCyc, so a group may be only a fragment of its pathway.

- Acetaldehyde [extracellular space] ⇌ Acetaldehyde [cytosol]. Acetaldehyde Reversible Transport, no gene assigned. MetaNetX MNXR95212.
- Acetate [extracellular space] ⇌ Acetate [cytosol]. acetate transporter, no gene assigned.
- L-alanyl-L-aspartate [extracellular space] + ATP [cytosol] + H2O [cytosol] → ADP [cytosol] + L-alanyl-L-aspartate [cytosol] + H+ [cytosol] + phosphate [cytosol]. L-alanyl-L-aspartate transport via ABC system, encoded by (457412.4.peg.2191 and 457412.4.peg.2195 and 457412.4.peg.2196) or (457412.4.peg.2493 and 457412.4.peg.2495 and 457412.4.peg.2496) or (457412.4.peg.2744 and 457412.4.peg.2748) or (457412.4.peg.3115 and 457412.4.peg.3117 and 457412.4.peg.3118 and 457412.4.peg.3119). MetaNetX MNXR66728.
- L-alanyl-L-glutamine [extracellular space] + ATP [cytosol] + H2O [cytosol] → ADP [cytosol] + L-alanyl-L-glutamine [cytosol] + H+ [cytosol] + phosphate [cytosol]. L-alanyl-L-glutamine transport via ABC system, encoded by (457412.4.peg.2191 and 457412.4.peg.2195 and 457412.4.peg.2196) or (457412.4.peg.2493 and 457412.4.peg.2495 and 457412.4.peg.2496) or (457412.4.peg.2744 and 457412.4.peg.2748) or (457412.4.peg.3115 and 457412.4.peg.3117 and 457412.4.peg.3118 and 457412.4.peg.3119). MetaNetX MNXR66733.
- L-alanyl-L-glutamate [extracellular space] + ATP [cytosol] + H2O [cytosol] → ADP [cytosol] + L-alanyl-L-glutamate [cytosol] + H+ [cytosol] + phosphate [cytosol]. L-alanyl-L-glutamate transport via ABC system, encoded by (457412.4.peg.2191 and 457412.4.peg.2195 and 457412.4.peg.2196) or (457412.4.peg.2493 and 457412.4.peg.2495 and 457412.4.peg.2496) or (457412.4.peg.2744 and 457412.4.peg.2748) or (457412.4.peg.3115 and 457412.4.peg.3117 and 457412.4.peg.3118 and 457412.4.peg.3119). MetaNetX MNXR27782.
- L-alanylglycine [extracellular space] + ATP [cytosol] + H2O [cytosol] → ADP [cytosol] + L-alanylglycine [cytosol] + H+ [cytosol] + phosphate [cytosol]. L-alanylglycine transport via ABC system, encoded by (457412.4.peg.2191 and 457412.4.peg.2195 and 457412.4.peg.2196) or (457412.4.peg.2493 and 457412.4.peg.2495 and 457412.4.peg.2496) or (457412.4.peg.2744 and 457412.4.peg.2748) or (457412.4.peg.3115 and 457412.4.peg.3117 and 457412.4.peg.3118 and 457412.4.peg.3119). MetaNetX MNXR66734.
- L-alanyl-L-histidine [extracellular space] + ATP [cytosol] + H2O [cytosol] → ADP [cytosol] + L-alanyl-L-histidine [cytosol] + H+ [cytosol] + phosphate [cytosol]. L-alanyl-L-histidine transport via ABC system, encoded by (457412.4.peg.2191 and 457412.4.peg.2195 and 457412.4.peg.2196) or (457412.4.peg.2493 and 457412.4.peg.2495 and 457412.4.peg.2496) or (457412.4.peg.2744 and 457412.4.peg.2748) or (457412.4.peg.3115 and 457412.4.peg.3117 and 457412.4.peg.3118 and 457412.4.peg.3119). MetaNetX MNXR66735.
- L-alanyl-L-leucine [extracellular space] + ATP [cytosol] + H2O [cytosol] → ADP [cytosol] + L-alanyl-L-leucine [cytosol] + H+ [cytosol] + phosphate [cytosol]. L-alanyl-L-leucine transport via ABC system, encoded by (457412.4.peg.2191 and 457412.4.peg.2195 and 457412.4.peg.2196) or (457412.4.peg.2493 and 457412.4.peg.2495 and 457412.4.peg.2496) or (457412.4.peg.2744 and 457412.4.peg.2748) or (457412.4.peg.3115 and 457412.4.peg.3117 and 457412.4.peg.3118 and 457412.4.peg.3119). MetaNetX MNXR66736.
- L-alanyl-L-threonine [extracellular space] + ATP [cytosol] + H2O [cytosol] → ADP [cytosol] + L-alanyl-L-threonine [cytosol] + H+ [cytosol] + phosphate [cytosol]. L-alanyl-L-threonine transport via ABC system, encoded by (457412.4.peg.2191 and 457412.4.peg.2195 and 457412.4.peg.2196) or (457412.4.peg.2493 and 457412.4.peg.2495 and 457412.4.peg.2496) or (457412.4.peg.2744 and 457412.4.peg.2748) or (457412.4.peg.3115 and 457412.4.peg.3117 and 457412.4.peg.3118 and 457412.4.peg.3119). MetaNetX MNXR79909.
- (R)-3-hydroxybutyrate [extracellular space] ⇌ (R)-3-hydroxybutyrate [cytosol]. Transport of (R)-3-hydroxybutanoate [extraorganism-cytosol](passive), encoded by 457412.4.peg.2215. MetaNetX MNXR29431.
- Biotin [extracellular space] + ATP [cytosol] + H2O [cytosol] → ADP [cytosol] + Biotin [cytosol] + H+ [cytosol] + phosphate [cytosol]. Biotin transport via ABC system, encoded by 457412.4.2247_16.peg or 457412.4.3404_16.peg. MetaNetX MNXR27598.
- butanesulfonate [extracellular space] + ATP [cytosol] + H2O [cytosol] → butanesulfonate [cytosol] + ADP [cytosol] + H+ [cytosol] + phosphate [cytosol]. butanesulfonate transport via ABC system, encoded by 457412.4.peg.485 or 457412.4.peg.566. MetaNetX MNXR55116.
- Cob(I)alamin [extracellular space] + ATP [cytosol] + H2O [cytosol] → Cob(I)alamin [cytosol] + ADP [cytosol] + H+ [cytosol] + phosphate [cytosol]. Cob(1)alamin transport via ABC system (EC 3.6.3.33), encoded by (457412.4.peg.1944 and 457412.4.peg.1945 and 457412.4.peg.1946) or (457412.4.peg.218 and 457412.4.peg.219 and 457412.4.peg.220). MetaNetX MNXR81871.
- L-cysteinylglycine [extracellular space] + ATP [cytosol] + H2O [cytosol] → ADP [cytosol] + L-cysteinylglycine [cytosol] + H+ [cytosol] + phosphate [cytosol]. L-cysteinylglycine transport via ABC system, encoded by (457412.4.peg.2191 and 457412.4.peg.2195 and 457412.4.peg.2196) or (457412.4.peg.2493 and 457412.4.peg.2495 and 457412.4.peg.2496) or (457412.4.peg.2744 and 457412.4.peg.2748) or (457412.4.peg.3115 and 457412.4.peg.3117 and 457412.4.peg.3118 and 457412.4.peg.3119). MetaNetX MNXR1130.
- CO2 [extracellular space] ⇌ CO2 [cytosol]. CO2 Transporter via Diffusion, no gene assigned. MetaNetX MNXR96810.
- Dextrin [extracellular space] + ATP [cytosol] + H2O [cytosol] → ADP [cytosol] + Dextrin [cytosol] + H+ [cytosol] + phosphate [cytosol]. Dextrin uptake via ABC transporter, no gene assigned.
- Gemcitabine [extracellular space] + ATP [cytosol] + H2O [cytosol] → ADP [cytosol] + Gemcitabine [cytosol] + H+ [cytosol] + phosphate [cytosol]. Gemcitabine (2,2-difluorodeoxycytidine) Purine nucleoside ABC transporter, no gene assigned.
- 2,2-Difluorodeoxyuridine [cytosol] → 2,2-Difluorodeoxyuridine [extracellular space]. 2,2-Difluorodeoxyuridine export, no gene assigned.
- 2-deoxy-D-ribose [extracellular space] + ATP [cytosol] + H2O [cytosol] → 2-deoxy-D-ribose [cytosol] + ADP [cytosol] + H+ [cytosol] + phosphate [cytosol]. Deoxyribose transport via ABC system, encoded by (457412.4.peg.1452 and 457412.4.peg.1563 and 457412.4.peg.1778) or (457412.4.peg.1562 and 457412.4.peg.1563 and 457412.4.peg.1564 and 457412.4.peg.1778) or (457412.4.peg.1563 and 457412.4.peg.1778 and 457412.4.peg.1796 and 457412.4.peg.1797) or (457412.4.peg.1563 and 457412.4.peg.1778 and 457412.4.peg.1843). MetaNetX MNXR53371.
- D-lactate [extracellular space] + H+ [extracellular space] ⇌ H+ [cytosol] + D-lactate [cytosol]. D-Lactate Transport via Proton Symport, no gene assigned. MetaNetX MNXR97838.
- ethanesulfonate [extracellular space] + ATP [cytosol] + H2O [cytosol] → ethanesulfonate [cytosol] + ADP [cytosol] + H+ [cytosol] + phosphate [cytosol]. ethanesulfonate transport via ABC system, encoded by 457412.4.peg.485 or 457412.4.peg.566. MetaNetX MNXR68817.
- Ethanol [extracellular space] + H+ [extracellular space] ⇌ Ethanol [cytosol] + H+ [cytosol]. ethanol reversible transport via proton symport, no gene assigned.
- ATP [cytosol] + Folate [cytosol] + H2O [cytosol] → ADP [cytosol] + Folate [extracellular space] + H+ [cytosol] + phosphate [cytosol]. Folate Transport by ABCa11, encoded by 457412.4.1983_26.peg or 457412.4.1984_27.peg or 457412.4.1985_27.peg.
- Formate [extracellular space] ⇌ Formate [cytosol]. formate transport via diffusion, no gene assigned.
- Fumarate [extracellular space] + H+ [extracellular space] → Fumarate [cytosol] + H+ [cytosol]. fumarate irreversible transport via symport, no gene assigned.
- D-Galactose [extracellular space] ⇌ D-Galactose [cytosol]. Galactose Transport (Uniport), no gene assigned. MetaNetX MNXR100025.
- ATP [cytosol] + Glycyl-L-asparagine [extracellular space] + H2O [cytosol] → ADP [cytosol] + Glycyl-L-asparagine [cytosol] + H+ [cytosol] + phosphate [cytosol]. Glycyl-L-asparagine transport via ABC system, encoded by (457412.4.peg.2191 and 457412.4.peg.2195 and 457412.4.peg.2196) or (457412.4.peg.2493 and 457412.4.peg.2495 and 457412.4.peg.2496) or (457412.4.peg.2744 and 457412.4.peg.2748) or (457412.4.peg.3115 and 457412.4.peg.3117 and 457412.4.peg.3118 and 457412.4.peg.3119). MetaNetX MNXR66738.
- ATP [cytosol] + Glycyl-L-aspartate [extracellular space] + H2O [cytosol] → ADP [cytosol] + Glycyl-L-aspartate [cytosol] + H+ [cytosol] + phosphate [cytosol]. Glycyl-L-aspartate transport via ABC system, encoded by (457412.4.peg.2191 and 457412.4.peg.2195 and 457412.4.peg.2196) or (457412.4.peg.2493 and 457412.4.peg.2495 and 457412.4.peg.2496) or (457412.4.peg.2744 and 457412.4.peg.2748) or (457412.4.peg.3115 and 457412.4.peg.3117 and 457412.4.peg.3118 and 457412.4.peg.3119). MetaNetX MNXR66732.
- ATP [cytosol] + Glycyl-L-glutamine [extracellular space] + H2O [cytosol] → ADP [cytosol] + Glycyl-L-glutamine [cytosol] + H+ [cytosol] + phosphate [cytosol]. Glycyl-L-glutamine transport via ABC system, encoded by (457412.4.peg.2191 and 457412.4.peg.2195 and 457412.4.peg.2196) or (457412.4.peg.2493 and 457412.4.peg.2495 and 457412.4.peg.2496) or (457412.4.peg.2744 and 457412.4.peg.2748) or (457412.4.peg.3115 and 457412.4.peg.3117 and 457412.4.peg.3118 and 457412.4.peg.3119). MetaNetX MNXR66739.
- ATP [cytosol] + Glycyl-L-glutamate [extracellular space] + H2O [cytosol] → ADP [cytosol] + Glycyl-L-glutamate [cytosol] + H+ [cytosol] + phosphate [cytosol]. Glycyl-L-glutamate transport via ABC system, encoded by (457412.4.peg.2191 and 457412.4.peg.2195 and 457412.4.peg.2196) or (457412.4.peg.2493 and 457412.4.peg.2495 and 457412.4.peg.2496) or (457412.4.peg.2744 and 457412.4.peg.2748) or (457412.4.peg.3115 and 457412.4.peg.3117 and 457412.4.peg.3118 and 457412.4.peg.3119). MetaNetX MNXR66729.
- Glycylleucine [extracellular space] + H+ [extracellular space] → Glycylleucine [cytosol] + H+ [cytosol]. Transport of Glycylleucine by the Apical Pept1 Amino Acid Transporters, encoded by (457412.4.peg.2191 and 457412.4.peg.2195 and 457412.4.peg.2196) or (457412.4.peg.2493 and 457412.4.peg.2495 and 457412.4.peg.2496) or (457412.4.peg.2744 and 457412.4.peg.2748) or (457412.4.peg.3115 and 457412.4.peg.3117 and 457412.4.peg.3118 and 457412.4.peg.3119). MetaNetX MNXR100350.
- Glycylleucine + H2O ⇌ Glycine + L-leucine in the cytosol. Hydrolysis of Glycylleucine (EC 3.4.11.2), encoded by 457412.4.peg.1317 or 457412.4.peg.2822 or 457412.4.peg.481 or 457412.4.peg.514 or 457412.4.peg.8. MetaNetX MNXR100349.
- Glycylproline + H2O ⇌ L-proline + Glycine in the cytosol. Hydrolysis of Prolylglycine (EC 3.4.13.18), encoded by 457412.4.peg.1317 or 457412.4.peg.2822 or 457412.4.peg.481 or 457412.4.peg.514 or 457412.4.peg.8. MetaNetX MNXR100360.
- Sodium [extracellular space] + L-proline [extracellular space] ⇌ Sodium [cytosol] + L-proline [cytosol]. proline transporter, encoded by 457412.4.peg.3015. MetaNetX MNXR4455.
- ATP [cytosol] + Glycyl-L-methionine [extracellular space] + H2O [cytosol] → ADP [cytosol] + Glycyl-L-methionine [cytosol] + H+ [cytosol] + phosphate [cytosol]. Glycyl-L-methionine transport via ABC system, encoded by (457412.4.peg.2191 and 457412.4.peg.2195 and 457412.4.peg.2196) or (457412.4.peg.2493 and 457412.4.peg.2495 and 457412.4.peg.2496) or (457412.4.peg.2744 and 457412.4.peg.2748) or (457412.4.peg.3115 and 457412.4.peg.3117 and 457412.4.peg.3118 and 457412.4.peg.3119). MetaNetX MNXR66730.
- ATP [cytosol] + Glycylphenylalanine [extracellular space] + H2O [cytosol] → ADP [cytosol] + Glycylphenylalanine [cytosol] + H+ [cytosol] + phosphate [cytosol]. Glycyl-L-phenylalanine transport via ABC system, encoded by (457412.4.peg.2191 and 457412.4.peg.2195 and 457412.4.peg.2196) or (457412.4.peg.2493 and 457412.4.peg.2495 and 457412.4.peg.2496) or (457412.4.peg.2744 and 457412.4.peg.2748) or (457412.4.peg.3115 and 457412.4.peg.3117 and 457412.4.peg.3118 and 457412.4.peg.3119). MetaNetX MNXR29610.
- ATP [cytosol] + Glycylproline [extracellular space] + H2O [cytosol] → ADP [cytosol] + Glycylproline [cytosol] + H+ [cytosol] + phosphate [cytosol]. Glycyl-L-proline transport via ABC system, encoded by (457412.4.peg.2191 and 457412.4.peg.2195 and 457412.4.peg.2196) or (457412.4.peg.2493 and 457412.4.peg.2495 and 457412.4.peg.2496) or (457412.4.peg.2744 and 457412.4.peg.2748) or (457412.4.peg.3115 and 457412.4.peg.3117 and 457412.4.peg.3118 and 457412.4.peg.3119). MetaNetX MNXR27780.
- H2O [extracellular space] ⇌ H2O [cytosol]. H2O Transport via Diffusion, no gene assigned. MetaNetX MNXR98641.
- Hg2+ [cytosol] + ATP [cytosol] + H2O [cytosol] → ADP [cytosol] + H+ [cytosol] + Hg2+ [extracellular space] + phosphate [cytosol]. Mercury (Hg+2) ABC transporter, encoded by 457412.4.peg.1372 or 457412.4.peg.2741 or 457412.4.peg.449 or (457412.4.peg.534 and 457412.4.peg.764). MetaNetX MNXR2956.
- Hypoxanthine [extracellular space] ⇌ Hypoxanthine [cytosol]. Hypoxanthine Transport, encoded by 457412.4.peg.2137. MetaNetX MNXR100749.
- ATP [cytosol] + H2O [cytosol] + Isethionic acid [extracellular space] → Isethionic acid [cytosol] + ADP [cytosol] + H+ [cytosol] + phosphate [cytosol]. isethionate transport via ABC system, encoded by 457412.4.peg.485 or 457412.4.peg.566. MetaNetX MNXR3136.
- H+ [extracellular space] + Lactulose [extracellular space] ⇌ H+ [cytosol] + Lactulose [cytosol]. Lactulose transport via proton symport, no gene assigned.
- H+ [extracellular space] + L-lactate [extracellular space] ⇌ H+ [cytosol] + L-lactate [cytosol]. L-Lactate Reversible Transport via Proton Symport, no gene assigned. MetaNetX MNXR101277.
- ATP [cytosol] + H2O [cytosol] + L-methionyl-L-alanine [extracellular space] → ADP [cytosol] + H+ [cytosol] + L-methionyl-L-alanine [cytosol] + phosphate [cytosol]. L-methionyl-L-alanine transport via ABC system, encoded by (457412.4.peg.2191 and 457412.4.peg.2195 and 457412.4.peg.2196) or (457412.4.peg.2493 and 457412.4.peg.2495 and 457412.4.peg.2496) or (457412.4.peg.2744 and 457412.4.peg.2748) or (457412.4.peg.3115 and 457412.4.peg.3117 and 457412.4.peg.3118 and 457412.4.peg.3119). MetaNetX MNXR79907.
- Menaquinone 8 [cytosol] ⇌ Menaquinone 8 [extracellular space]. Menaquinone Secretion/ Uptake (Menaquinone 8), no gene assigned.
- Nicotinate [cytosol] + H+ [cytosol] ⇌ H+ [extracellular space] + Nicotinate [extracellular space]. Nicotinic acid transport by proton symport reversible, no gene assigned.
- H+ [extracellular space] + Sodium [cytosol] ⇌ H+ [cytosol] + Sodium [extracellular space]. Sodium Proton Antiporter (H:Na Is 1:1), encoded by 457412.4.peg.113 or 457412.4.peg.113. MetaNetX MNXR101803.
- Ammonium [extracellular space] ⇌ Ammonium [cytosol]. Transport of Ammonium ion (EC 3.2.1.18), no gene assigned. MetaNetX MNXR82602.
- O2 [extracellular space] ⇌ O2 [cytosol]. O2 Transport (Diffusion), no gene assigned. MetaNetX MNXR102090.
- Lead [cytosol] + ATP [cytosol] + H2O [cytosol] → ADP [cytosol] + H+ [cytosol] + Lead [extracellular space] + phosphate [cytosol]. Lead (Pb+2) ABC transporter, encoded by 457412.4.peg.1372 or 457412.4.peg.2741 or 457412.4.peg.449 or (457412.4.peg.534 and 457412.4.peg.764). MetaNetX MNXR94339.
- H+ [extracellular space] + p-Cresol [extracellular space] ⇌ H+ [cytosol] + p-Cresol [cytosol]. p-cresol transport via proton symport, no gene assigned.
- 3 Sodium [extracellular space] + phosphate [extracellular space] → 3 Sodium [cytosol] + phosphate [cytosol]. PIt7ir, encoded by 457412.4.peg.1939 or 457412.4.peg.2153.
- ATP [cytosol] + H2O [cytosol] + (R)-Pantothenate [extracellular space] → ADP [cytosol] + H+ [cytosol] + phosphate [cytosol] + (R)-Pantothenate [cytosol]. Pantothenate transport via ECF transporter, encoded by 457412.4.2525.peg.
- Sodium [extracellular space] + (R)-Pantothenate [extracellular space] → Sodium [cytosol] + (R)-Pantothenate [cytosol]. Pantothenate sodium symporter, encoded by 457412.4.3015.peg. MetaNetX MNXR103054.
- ATP [cytosol] + H2O [cytosol] + Pyridoxine [extracellular space] → ADP [cytosol] + H+ [cytosol] + phosphate [cytosol] + Pyridoxine [cytosol]. Pyridoxine transport via ECF transporter, encoded by 457412.4.1216_18.peg.
- Pyridoxal [extracellular space] ⇌ Pyridoxal [cytosol]. Transport of Pyridoxal, no gene assigned. MetaNetX MNXR103370.
- D-ribose [cytosol] + ATP [cytosol] + H2O [cytosol] → ADP [cytosol] + H+ [cytosol] + phosphate [cytosol] + D-ribose [extracellular space]. D-ribose transport out via ABC system, encoded by (457412.4.peg.1452 and 457412.4.peg.1563 and 457412.4.peg.1778) or (457412.4.peg.1562 and 457412.4.peg.1563 and 457412.4.peg.1564 and 457412.4.peg.1778) or (457412.4.peg.1563 and 457412.4.peg.1778 and 457412.4.peg.1796 and 457412.4.peg.1797) or (457412.4.peg.1563 and 457412.4.peg.1778 and 457412.4.peg.1843). MetaNetX MNXR69860.
- H+ [extracellular space] + Riboflavin [extracellular space] ⇌ H+ [cytosol] + Riboflavin [cytosol]. riboflavin transport in via proton symport reversible, encoded by 457412.4.peg.2223. MetaNetX MNXR4624.
- ATP [cytosol] + H2O [cytosol] + Riboflavin [extracellular space] → ADP [cytosol] + H+ [cytosol] + phosphate [cytosol] + Riboflavin [cytosol]. Riboflavin Transport (ATP Dependent), encoded by 457412.4.2223.peg. MetaNetX MNXR104031.
- ATP [cytosol] + H2O [cytosol] + Stachyose [extracellular space] → ADP [cytosol] + H+ [cytosol] + phosphate [cytosol] + Stachyose [cytosol]. stachyose transport via ABC system (import), no gene assigned.
- H+ [extracellular space] + Succinate [extracellular space] ⇌ H+ [cytosol] + Succinate [cytosol]. succinate transport via proton symport, no gene assigned. MetaNetX MNXR4949.
- ATP [cytosol] + H2O [cytosol] + sulfoacetate [extracellular space] → sulfoacetate [cytosol] + ADP [cytosol] + H+ [cytosol] + phosphate [cytosol]. sulfoacetate transport via ABC system, encoded by 457412.4.peg.485 or 457412.4.peg.566. MetaNetX MNXR4964.
- Urea [extracellular space] ⇌ Urea [cytosol]. Urea Transport via Facilitate Diffusion, encoded by 457412.4.peg.1484. MetaNetX MNXR105156.
- aldehydo-D-xylose [extracellular space] ⇌ aldehydo-D-xylose [cytosol]. D-Xylose Reversible Transport, encoded by 457412.4.peg.311. MetaNetX MNXR105270.
- L-glutamate [extracellular space] + Sodium [extracellular space] → L-glutamate [cytosol] + Sodium [cytosol]. Major Facilitator (Mfs) Tcdb:2.A.18.6.3, encoded by 457412.4.peg.1239 or 457412.4.peg.1592.
- ATP [cytosol] + H2O [cytosol] + sulfate [cytosol] → ADP [cytosol] + H+ [cytosol] + phosphate [cytosol] + sulfate [extracellular space]. Active Transport, encoded by 457412.4.peg.1555 and 457412.4.peg.1556 and 457412.4.peg.1557 and 457412.4.peg.1558. MetaNetX MNXR105437.
- Chloride [extracellular space] ⇌ Chloride [cytosol]. Major Facilitator(MFS) TCDB:2.A.1.14.6, encoded by 457412.4.peg.1159. MetaNetX MNXR1218.
- 7-Aminoclonazepam [extracellular space] ⇌ 7-Aminoclonazepam [cytosol]. 7-Aminoclonazepam transport, reversible, hypothetical reaction, no gene assigned.
- 7-Amino Nitrozepam [extracellular space] ⇌ 7-Amino Nitrozepam [cytosol]. 7-Amino Nitrozepam transport, reversible, hypothetical reaction, no gene assigned.
- Chloramphenicol [extracellular space] ⇌ Chloramphenicol [cytosol]. Chloramphenicol transport, reversible, hypothetical reaction, no gene assigned.
- Clonazepam [extracellular space] ⇌ Clonazepam [cytosol]. Clonazepam transport, reversible, hypothetical reaction, no gene assigned.
- Nitrosochloramphenicol [extracellular space] ⇌ Nitrosochloramphenicol [cytosol]. Nitrosochloramphenicol transport, reversible, hypothetical reaction, no gene assigned.
- Nitrazepam, Benzalin, Neozepam [extracellular space] ⇌ Nitrazepam, Benzalin, Neozepam [cytosol]. Nitrazepam transport, reversible, hypothetical reaction, no gene assigned.
- potassium [extracellular space] ⇌ potassium [cytosol]. potassium transport via uniport reversible (facilitated diffusion), no gene assigned. MetaNetX MNXR3189.
- H+ [extracellular space] + potassium [cytosol] → H+ [cytosol] + potassium [extracellular space]. potassium proton antiporter irreversible, encoded by (457412.4.peg.1195 and 457412.4.peg.1196) or (457412.4.peg.3129 and 457412.4.peg.3130) or (457412.4.peg.735 and 457412.4.peg.736).

Subsystem: Transport, extracellular